CP045359 (sDiegoMart/coralme): Glycolysis / Gluconeogenesis
Organism: an organism or community that the file does not name
14 reactions and 14 genes.
The model file names no subsystems; reactions are grouped by the subsystem or pathway that their identifiers have in BiGG, VMH, KEGG or MetaCyc, so a group may be only a fragment of its pathway.

1. Enolase (ENO), EC 4.2.1.11
   D-Glycerate 2-phosphate <-> H2O + Phosphoenolpyruvate  (cytosol)
   Genes: G_PA14_17320
   Rhea 10164, 10165; KEGG R00658; MetaNetX MNXR97932

2. Pyruvate kinase (PYK), EC 2.7.1.40
   ADP + H+ + Phosphoenolpyruvate -> ATP + Pyruvate  (cytosol)
   Genes: G_PA14_45050 or G_PA14_56240
   Rhea 18157, 18158; KEGG R00200; MetaNetX MNXR103371

3. Phosphoenolpyruvate synthase (PPS), EC 2.7.9.2
   ATP + H2O + Pyruvate -> Phosphate + 2 H+ + AMP + Phosphoenolpyruvate  (cytosol)
   Genes: G_PA14_41670
   Rhea 11364, 11365; KEGG R00199; MetaNetX MNXR103140

4. Fructose-bisphosphate aldolase (FBA), EC 4.1.2.13
   D-Fructose 1,6-bisphosphate <-> Dihydroxyacetone phosphate + Glyceraldehyde 3-phosphate  (cytosol)
   Genes: G_PA14_07230
   Rhea 14729, 14730; KEGG R01068; MetaNetX MNXR99459

5. Triose-phosphate isomerase (TPI), EC 5.3.1.1
   Dihydroxyacetone phosphate <-> Glyceraldehyde 3-phosphate  (cytosol)
   Genes: G_PA14_62830
   Rhea 18585, 18586; KEGG R01015; MetaNetX MNXR104918

6. Glyceraldehyde-3-phosphate dehydrogenase (GAPD), EC 1.2.1.12, 1.2.1.59
   Phosphate + NAD+ + Glyceraldehyde 3-phosphate <-> H+ + NADH + 3-Phospho-D-glyceroyl phosphate  (cytosol)
   Genes: G_PA14_22890 or G_PA14_25250
   Rhea 10300, 10301; KEGG R01061; MetaNetX MNXR100040

7. Phosphoglycerate kinase (PGK), EC 2.7.2.3
   ATP + 3-Phospho-D-glycerate <-> ADP + 3-Phospho-D-glyceroyl phosphate  (cytosol)
   Genes: G_PA14_07190
   Rhea 14801, 14802; KEGG R01512; MetaNetX MNXR102538

8. D-glyceraldehyde 3-phosphate:NADP+ oxidoreductase (rxn00779), EC 1.2.1.9, 1.2.1.12
   H2O + NADP+ + Glyceraldehyde 3-phosphate -> 2 H+ + NADPH + 3-Phospho-D-glycerate  (cytosol)
   Genes: G_PA14_25250

9. Phosphoglycerate mutase (PGM), EC 5.4.2.1, 5.4.2.11, 5.4.2.12
   D-Glycerate 2-phosphate <-> 3-Phospho-D-glycerate  (cytosol)
   Genes: G_PA14_67770
   Rhea 15901, 15902; KEGG R01518; MetaNetX MNXR102547

10. Fructose-bisphosphatase (FBP), EC 3.1.3.11
   H2O + D-Fructose 1,6-bisphosphate -> Phosphate + D-Fructose 6-phosphate  (cytosol)
   Genes: G_PA14_67490
   Rhea 11064, 11065; MetaNetX MNXR99465

11. Glucose-6-phosphate isomerase (PGI), EC 5.3.1.9
   D-Glucose 6-phosphate <-> D-Fructose 6-phosphate  (cytosol)
   Genes: G_PA14_62620
   MetaNetX MNXR102535

12. Glucose-1-phosphate adenylyltransferase (GLGC), EC 2.7.7.27
   ATP + H+ + D-Glucose 1-phosphate -> Diphosphate + ADPglucose  (cytosol)
   Rhea 12123, 12122; KEGG R00948; MetaNetX MNXR100243

13. Glycogen synthase (ADPGlc) (GLCS1), EC 2.4.1.21
   ADPglucose -> ADP + H+ + Glycogen  (cytosol)
   Genes: G_PA14_36570
   MetaNetX MNXR100223

14. Hexokinase (D-glucose:ATP) (HEX1), EC 2.7.1.1, 2.7.1.2
   ATP + D-Glucose -> ADP + H+ + D-Glucose 6-phosphate  (cytosol)
   Genes: G_PA14_22930
   Rhea 17825, 17826; KEGG R00299; MetaNetX MNXR100612